One subsystem of 649756.0 (lanl/friendlyNets), a genome-scale metabolic model of Anaerostipes hadrus: 5 reactions and 5 genes.
The model file names no subsystems; reactions are grouped by the subsystem or pathway that their identifiers have in BiGG, VMH, KEGG or MetaCyc, so a group may be only a fragment of its pathway.

1. cis-(homo)3aconitate hydrolase, EC 4.2.1.114
   cis-(homo)3aconitate + H2O <-> (-)threo-iso(homo)3citrate  (cytosol)
   Genes: CBL38604.1

2. S-(hydroxymethyl)glutathione synthase, EC 4.4.1.22
   Formaldehyde + GSH <-> S-(Hydroxymethyl)glutathione  (cytosol)

3. ATP:D-fructose-6-phosphate 1-phosphotransferase, EC 2.7.1.11
   D-fructose-6-phosphate + ATP -> D-fructose-1,6-bisphosphate + ADP + H+  (cytosol)
   Genes: CBL38820.1 or CBL38976.1

4. D-Fructose-1,6-bisphosphate 1-phosphohydrolase, EC 3.1.3.11
   H2O + D-fructose-1,6-bisphosphate -> Phosphate + D-fructose-6-phosphate  (cytosol)
   Genes: CBL37857.1

5. D-fructose-1,6-bisphosphate D-glyceraldehyde-3-phosphate-lyase (glycerone-phosphate-forming), EC 4.1.2.13
   D-fructose-1,6-bisphosphate <-> Glycerone-phosphate + Glyceraldehyde3-phosphate  (cytosol)
   Genes: CBL37585.1

Subsystem: Methane metabolism